B_hansenii (behzadk/ParaGEM): Transport, extracellular
Organism: an organism or community that the file does not name
36 reactions and 12 genes.
The model file names no subsystems; reactions are grouped by the subsystem or pathway that their identifiers have in BiGG, VMH, KEGG or MetaCyc, so a group may be only a fragment of its pathway.

1. 4 aminobutyrate reversible transport in via proton symport (ABUTt2r)
   4-Aminobutanoate [extracellular space] + H+ [extracellular space] ⇌ 4-Aminobutanoate [cytosol] + H+ [cytosol]
   Genes: EEX21323_1

2. Acetaldehyde reversible transport (ACALDt)
   Acetaldehyde [extracellular space] ⇌ Acetaldehyde [cytosol]
   Genes: none (spontaneous)

3. N-acetylneuraminate proton symport (ACNAMt2)
   N-Acetylneuraminate [extracellular space] + H+ [extracellular space] → N-Acetylneuraminate [cytosol] + H+ [cytosol]

4. Acetate reversible transport via proton symport (ACt2r)
   Acetate [extracellular space] + H+ [extracellular space] ⇌ Acetate [cytosol] + H+ [cytosol]

5. L alanine reversible transport via proton symport (ALAt2r)
   L-Alanine [extracellular space] + H+ [extracellular space] ⇌ L-Alanine [cytosol] + H+ [cytosol]
   Genes: EEX21294_1 or EEX22392_1

6. Alanine-Sodium symporter (ALAt4)
   L-Alanine [extracellular space] + Sodium [extracellular space] → L-Alanine [cytosol] + Sodium [cytosol]
   Genes: EEX20735_1 or EEX21294_1

7. L arganine reversible transport via proton symport (ARGt2r)
   L-Arginine [extracellular space] + H+ [extracellular space] → L-Arginine [cytosol] + H+ [cytosol]
   Genes: EEX21323_1

8. Benzoate transport (diffusion) (BZt)
   Benzoate [extracellular space] ⇌ Benzoate [cytosol]
   Genes: none (spontaneous)

9. Lysine/Cadaverine antiporter (CADVt)
   1,5-Diaminopentane [cytosol] + H+ [extracellular space] + L-Lysine [extracellular space] → H+ [cytosol] + L-Lysine [cytosol] + 1,5-Diaminopentane [extracellular space]

10. Choline transport via proton symport (CHLt2)
   Choline [extracellular space] + H+ [extracellular space] ⇌ Choline [cytosol] + H+ [cytosol]
   Genes: EEX20770_1

11. CO2 transporter via diffusion (CO2t)
   CO2 [extracellular space] ⇌ CO2 [cytosol]
   Genes: none (spontaneous)

12. CO transporter via diffusion (COt)
   Carbon monoxide [cytosol] ⇌ Carbon monoxide [extracellular space]

13. Deoxyadenosine transport in via proton symport (DADNt2)
   Deoxyadenosine [extracellular space] + H+ [extracellular space] → Deoxyadenosine [cytosol] + H+ [cytosol]

14. Deoxycytidine transport in via proton symport (DCYTt2)
   Deoxycytidine [extracellular space] + H+ [extracellular space] → Deoxycytidine [cytosol] + H+ [cytosol]

15. D lactate transport via proton symport (D_LACt2)
   H+ [extracellular space] + D-Lactate [extracellular space] ⇌ H+ [cytosol] + D-Lactate [cytosol]

16. Deoxyribose transport via ABC system (DRIBabc)
   ATP [cytosol] + H2O [cytosol] + Deoxyribose [extracellular space] → ADP [cytosol] + H+ [cytosol] + Phosphate [cytosol] + Deoxyribose [cytosol]

17. Ethanolamine transport via diffusion  extracellular (ETHAt)
   Ethanolamine [extracellular space] ⇌ Ethanolamine [cytosol]

18. Ethanol reversible transport (ETOHt)
   Ethanol [extracellular space] ⇌ Ethanol [cytosol]

19. Glycolate transport via proton symport, reversible (GLYCLTt2r)
   Glycolate [extracellular space] + H+ [extracellular space] ⇌ Glycolate [cytosol] + H+ [cytosol]

20. Glycine reversible transport via proton symport (GLYt2r)
   Glycine [extracellular space] + H+ [extracellular space] ⇌ Glycine [cytosol] + H+ [cytosol]
   Genes: EEX21294_1

21. Guanine reversible transport via proton symport (GUAt2r)
   Guanine [extracellular space] + H+ [extracellular space] → Guanine [cytosol] + H+ [cytosol]
   Genes: EEX21355_1

22. H2O transport via diffusion (H2Ot)
   H2O [extracellular space] ⇌ H2O [cytosol]
   Genes: none (spontaneous)

23. H2St
   Hydrogen sulfide [extracellular space] ⇌ Hydrogen sulfide [cytosol]
   Genes: none (spontaneous)

24. Hypoxanthine reversible transport via proton symport (HXANt2r)
   H+ [extracellular space] + Hypoxanthine [extracellular space] → H+ [cytosol] + Hypoxanthine [cytosol]
   Genes: EEX21355_1

25. Potassium reversible transport  via proton symport (Kt2r)
   H+ [extracellular space] + Potassium [extracellular space] → H+ [cytosol] + Potassium [cytosol]
   Genes: EEX22307_1 or EEX23011_1 or (EEX22307_1 and EEX23054_1)

26. L lysine reversible transport via proton symport (LYSt2r)
   H+ [extracellular space] + L-Lysine [extracellular space] → H+ [cytosol] + L-Lysine [cytosol]
   Genes: EEX21323_1

27. Sodium proton antiporter  HNA is 11 (NAt3_1)
   Sodium [cytosol] + H+ [extracellular space] → H+ [cytosol] + Sodium [extracellular space]
   Genes: EEX20822_1 or EEX20855_1

28. Sodium proton antiporter (H:NA is 1.5) (NAt3_15)
   2 Sodium [cytosol] + 3 H+ [extracellular space] → 3 H+ [cytosol] + 2 Sodium [extracellular space]
   Genes: EEX22869_1

29. Ammonia reversible transport (NH4t)
   Ammonium [extracellular space] ⇌ Ammonium [cytosol]
   Genes: none (spontaneous)

30. NMN transport via NMN glycohydrolase (NMNt7), EC 3.2.2.14
   H2O [cytosol] + NMN [extracellular space] → H+ [cytosol] + Nicotinamide [cytosol] + Alpha-D-Ribose 5-phosphate [cytosol]

31. NO transport (diffusion) (NOt)
   Nitric oxide [extracellular space] ⇌ Nitric oxide [cytosol]

32. Putrescine/ornithine antiporter (PTRCORNt7)
   Ornithine [cytosol] + Putrescine [extracellular space] ⇌ Putrescine [cytosol] + Ornithine [extracellular space]
   Genes: EEX21323_1

33. Spermidine transport out via proton antiport (SPMDt3)
   Spermidine [cytosol] + H+ [extracellular space] → H+ [cytosol] + Spermidine [extracellular space]

34. Succinate transport via proton symport (SUCCt2r)
   H+ [extracellular space] + Succinate [extracellular space] ⇌ H+ [cytosol] + Succinate [cytosol]

35. Urea transport via facilitate diffusion (UREAt)
   Urea [extracellular space] ⇌ Urea [cytosol]

36. SO4t4 2 (SO4t4_2)
   2 Sodium [extracellular space] + Sulfate [extracellular space] → 2 Sodium [cytosol] + Sulfate [cytosol]